EMBL GEMs Curtobacterium flaccumfaciens UCD AKU: Valine, leucine, and isoleucine metabolism
Organism: Curtobacterium flaccumfaciens UCD AKU
18 reactions and 11 genes.
The model file names no subsystems; reactions are grouped by the subsystem or pathway that their identifiers have in BiGG, VMH, KEGG or MetaCyc, so a group may be only a fragment of its pathway.

reaction | equation | compartment | EC | gene rule | PMID
3-hydroxyisobutyryl-CoA hydrolase | H2O + (S)-3-Hydroxyisobutyryl-CoA => CoA + H+ + 3-Hydroxy-2-methylpropanoate | cytosol | 3.1.2.4 | - | -
3-hydroxyisobutyrate dehydrogenase | NAD+ + 3-Hydroxy-2-methylpropanoate => H+ + NADH + (S)-Methylmalonate semialdehyde | cytosol | 1.1.1.35 | - | -
Acetolactate synthase | H+ + 2 Pyruvate => (S)-2-Acetolactate + CO2 | cytosol | 2.2.1.6 | ilvN [WP_017888842_1] and WP_031260624.1 | -
Ketol-acid reductoisomerase (2,3-dihydroxy-3-methylbutanoate) | (R)-2,3-Dihydroxy-3-methylbutanoate + NADP+ <=> (S)-2-Acetolactate + H+ + NADPH | cytosol | 1.1.1.86 | WP_017888843.1 | -
Acyl CoA dehydrogenase  isobutyryl CoA | O2 + 2 Isobutyryl-CoA => 2 H2O + 2 2-Methylprop-2-enoyl-CoA | cytosol | 1.3.99.2 | WP_017887297.1 | -
Dihydroxy-acid dehydratase (2,3-dihydroxy-3-methylbutanoate) | (R)-2,3-Dihydroxy-3-methylbutanoate => 3-Methyl-2-oxobutanoate + H2O | cytosol | 4.2.1.9 | WP_017888840.1 | -
2-isopropylmalate synthase | 3-Methyl-2-oxobutanoate + Acetyl-CoA + H2O => 3-Carboxy-3-hydroxy-4-methylpentanoate + CoA + H+ | cytosol | 2.3.3.13 | WP_017886682.1 | -
2-isopropylmalate hydratase | 2-Isopropylmaleate + H2O <=> 3-Carboxy-3-hydroxy-4-methylpentanoate | cytosol | 4.2.1.33 | WP_017887140.1 and WP_017887141.1 | -
Valine transaminase | 2-Oxoglutarate + L-Valine <=> 3-Methyl-2-oxobutanoate + L-Glutamate | cytosol | 2.6.1.6 | WP_017888850.1 | -
Isoleucine transaminase | 2-Oxoglutarate + L-Isoleucine <=> (S)-3-Methyl-2-oxopentanoate + L-Glutamate | cytosol | 2.6.1.42 | WP_017888850.1 | -
Leucine transaminase | 2-Oxoglutarate + L-Leucine <=> 4-Methyl-2-oxopentanoate + L-Glutamate | cytosol | 2.6.1.67 | WP_017888850.1 | -
3-isopropylmalate dehydrogenase | 3-Carboxy-2-hydroxy-4-methylpentanoate + NAD+ => 3-Carboxy-4-methyl-2-oxopentanoate + H+ + NADH | cytosol | 1.1.1.85 | WP_031260625.1 | -
2-Oxo-4-methyl-3-carboxypentanoate decarboxylation | 3-Carboxy-4-methyl-2-oxopentanoate + H+ => 4-Methyl-2-oxopentanoate + CO2 | cytosol | 1.1.1.85 | none (spontaneous) | -
3-isopropylmalate dehydratase | 3-Carboxy-2-hydroxy-4-methylpentanoate <=> 2-Isopropylmaleate + H2O | cytosol | 4.2.1.33 | WP_017887140.1 and WP_017887141.1 | -
L-threonine deaminase | L-Threonine => 2-Oxobutanoate + Ammonium | cytosol | 4.3.1.19 | WP_017886740.1 | -
2-aceto-2-hydroxybutanoate synthase | 2-Oxobutanoate + H+ + Pyruvate => (S)-2-Aceto-2-hydroxybutanoate + CO2 | cytosol | 2.2.1.6 | - | -
Ketol-acid reductoisomerase (2-Acetolactate) | (S)-2-Aceto-2-hydroxybutanoate + H+ + NADPH <=> (R)-2,3-Dihydroxy-3-methylpentanoate + NADP+ | cytosol | 1.1.1.86 | WP_017888843.1 | -
Dihydroxy-acid dehydratase (2,3-dihydroxy-3-methylpentanoate) | (R)-2,3-Dihydroxy-3-methylpentanoate => (S)-3-Methyl-2-oxopentanoate + H2O | cytosol | 4.2.1.9 | - | -